# De Novo Triacylglycerol Biosynthesis TG(18:2(9Z,12Z)/24:1(15Z)/18:3(6Z,9Z,12Z)) (SMP0024278, PW025153)

Organism: Homo sapiens
Category: Metabolite Pathway / Metabolic

## Reactions
1. NADH + Dihydroxyacetone phosphate + Hydrogen Ion => NAD + Glycerol 3-phosphate; catalysed by Glycerol-3-phosphate dehydrogenase [NAD(+)], cytoplasmic (GPD1)
2. Linoleoyl-CoA + Glycerol 3-phosphate => Coenzyme A + LPA(18:2(9Z,12Z)/0:0); catalysed by Glycerol-3-phosphate acyltransferase 1, mitochondrial (GPAM)
3. Nervonoyl-CoA + LPA(18:2(9Z,12Z)/0:0) => Coenzyme A + PA(18:2(9Z,12Z)/24:1(15Z)); catalysed by 1-acyl-sn-glycerol-3-phosphate acyltransferase alpha (AGPAT1)
4. Water + PA(18:2(9Z,12Z)/24:1(15Z)) => DG(18:2(9Z,12Z)/24:1(15Z)/0:0) + Phosphate; catalysed by Phosphatidate phosphatase LPIN1 (LPIN1)
5. DG(18:2(9Z,12Z)/24:1(15Z)/0:0) + gamma-Linolenoyl-CoA => Coenzyme A + TG(18:2(9Z,12Z)/24:1(15Z)/18:3(6Z,9Z,12Z)); catalysed by Diacylglycerol O-acyltransferase 1 (DGAT1)

## Linked pathways
Glycolysis via Dihydroxyacetone phosphate

## Proteins
Glycerol-3-phosphate acyltransferase 1, mitochondrial (GPAM, Q9HCL2); Glycerol-3-phosphate dehydrogenase [NAD(+)], cytoplasmic (GPD1, P21695); 1-acyl-sn-glycerol-3-phosphate acyltransferase alpha (AGPAT1, Q99943); Diacylglycerol O-acyltransferase 1 (DGAT1, O75907); Phosphatidate phosphatase LPIN1 (LPIN1, Q14693)

## Metabolites
Coenzyme A; DG(18:2(9Z,12Z)/24:1(15Z)/0:0); Dihydroxyacetone phosphate; Glycerol 3-phosphate; Hydrogen Ion; LPA(18:2(9Z,12Z)/0:0); Linoleoyl-CoA; NAD; NADH; Nervonoyl-CoA; PA(18:2(9Z,12Z)/24:1(15Z)); Phosphate; TG(18:2(9Z,12Z)/24:1(15Z)/18:3(6Z,9Z,12Z)); Water; gamma-Linolenoyl-CoA

## Description
A triglyceride (TG, triacylglycerol, TAG, or triacylglyceride) is an ester derived from glycerol and three fatty acids. Triglycerides are the main constituents of body fat in humans and other animals, as well as vegetable fat. They are also present in the blood to enable the bidirectional transference of adipose fat and blood glucose from the liver, and are a major component of human skin oils. (Wikipedia) De novo biosynthesis of triglycerides is also known as the phosphatidic acid pathway, and it is mainly associated with the liver and adipose tissue. All membrane-localized enzymes are coloured dark green in the image. First, dihydroxyacetone phosphate (or glycerone phosphate) from glycolysis is used by the cytosolic enzyme glycerol-3-phosphate dehydrogenase [NAD(+)] to synthesize sn-glycerol 3-phosphate. Second, the mitochondrial outer membrane enzyme glycerol-3-phosphate acyltransferase esterifies an acyl-group to the sn-1 position of sn-glycerol 3-phosphate to form 1-acyl-sn-glycerol 3-phosphate (lysophosphatidic acid or LPA). The next three steps are localized to the endoplasmic reticulum membrane. The enzyme 1-acyl-sn-glycerol-3-phosphate acyltransferase converts LPA into phosphatidic acid (1,2-diacyl-sn-glycerol 3-phosphate) by esterifying an acyl-group to the sn-2 position of the glycerol backbone. Next, magnesium-dependent phosphatidate phosphatase catalyzes the conversion of phosphatidic acid into diacylglycerol. Last, the enzyme diacylglycerol O-acyltransferase synthesizes triacylglycerol from diacylglycerol and a fatty acyl-CoA.

## References
PMID 18238778, PMID 21873652, PMID 16214399, PMID 8944226, PMID 24549054, PMID 7772607, PMID 14702039, PMID 17974005